The Consensus Genome-Scale Metabolic Model of Yeast (hongzhonglu/digital_cell_course): Sulfur metabolism
Organism: Saccharomyces cerevisiae S288C
12 reactions and 11 genes.

1. thiosulfate:cyanide sulfurtranserase, EC 2.8.1.1, 2.8.1.-
   hydrogen cyanide + thiosulfate ⇌ 2 H+ + sulphite + thiocyanate  (mitochondrion)
   Genes: TUM1 or RDL1 or RDL2
   Note: added after new annotation (PR #142) | MetaNetX ID curated (PR #220) | model.S(606,3687) curated (PR #222)

2. hypotaurine:NAD+ oxidoreductase, EC 1.8.1.3
   H2O + NAD + hypotaurine → H+ + NADH + taurine  (cytoplasm)
   Note: added after the Biolog update (PR #149); rhea:17385;cysteamine S-phosphate_P Source

3. FMNH2-dependent alkanesulfonate monooxygenase, EC 1.14.14.5
   FMNH2 + oxygen + 2-hydroxyethane-1-sulfonate → FMN + glycolaldehyde + 2 H+ + H2O + sulphite  (cytoplasm)
   Note: added after the Biolog update (PR #149); rhea:29715;2-hydroxyethane-1-sulfonate_S Source | model.S(601,3793) curated (PR #222)

4. sulfite reductase (NADPH2), EC 1.8.1.2
   4 H+ + 3 NADPH + sulphite → 3 H2O + hydrogen sulfide + 3 NADP(+)  (cytoplasm)
   Genes: MET10 and MET5
   Note: model.S(601,786) curated (PR #222)

5. Hydrogen sulfide oxidation
   hydrogen sulfide + 2 oxygen → H+ + sulphate  (cytoplasm)
   Note: added after the Biolog update (PR #149); general sulfur metabolism_S Source

6. sulfate adenylyltransferase (ADP), EC 2.7.7.5, 2.7.7.53
   ADP + H+ + sulphate → 5'-adenylyl sulfate + phosphate  (cytoplasm)
   Genes: APA1
   Evidence: PMID 2556364

7. adenylyl-sulfate kinase, EC 2.7.1.25
   5'-adenylyl sulfate + ATP → 3'-phospho-5'-adenylyl sulfate + ADP + H+  (cytoplasm)
   Genes: MET14
   Evidence: PMID 1654509

8. phosphoadenylyl-sulfate reductase (thioredoxin), EC 1.8.4.8
   3'-phospho-5'-adenylyl sulfate + TRX1 → adenosine 3',5'-bismonophosphate + H+ + sulphite + TRX1 disulphide  (cytoplasm)
   Genes: (TRX2 and MET16) or (TRX1 and MET16)
   Evidence: PMID 2203779
   Note: model.S(601,680) curated (PR #222)

9. 3',5'-bisphosphate nucleotidase, EC 3.1.3.7
   adenosine 3',5'-bismonophosphate + H2O → AMP + phosphate  (cytoplasm)
   Genes: MET22
   Evidence: PMID 7809627

10. 3-mercaptopyruvate sulfurtransferase, EC 2.8.1.2
   TRX1 + 3-mercaptopyruvate ⇌ hydrogen sulfide + pyruvate + TRX1 disulphide  (cytoplasm)
   Genes: TUM1
   Note: Sulfur volatiles curation (PR #296)

11. trithionate thiosulfohydrolase, EC 3.12.1.1
   H2O + trithionate ⇌ sulphate + thiosulfate  (cytoplasm)
   Note: Sulfur volatiles curation (PR #296)

12. L-cysteine:2-oxoglutarate aminotransferase, EC 2.6.1.1
   2-oxoglutarate + L-cysteine ⇌ L-glutamate + 3-mercaptopyruvate  (cytoplasm)
   Note: Sulfur volatiles curation (PR #296)